SRR9206269.asm1 (Gibbons-Lab/2021_microbiome_course_data), a genome-scale metabolic model of an organism or community that the file does not name: subsystems with one or two reactions
The model file names no subsystems; reactions are grouped by the subsystem or pathway that their identifiers have in BiGG, VMH, KEGG or MetaCyc, so a group may be only a fragment of its pathway.

Alternate Carbon
- H+ + L-Lactaldehyde + Nicotinamide adenine dinucleotide phosphate - reduced ⇌ 1,3-Propanediol + Nicotinamide adenine dinucleotide phosphate in the cytosol. 1,3-propanediol dehydrogenase, encoded by k141_33_16.

Pantothenate and CoA biosynthesis
- 2-Dehydropantoate ⇌ 3-Methyl-2-oxobutanoate + Formaldehyde in the cytosol. 2-dehydropantoate formaldehyde-lyase (3-methyl-2-oxobutanoate-forming) (EC 2.1.2.11, 4.1.2.12), encoded by k141_28_31.
- Beta-Alanine + ATP + (R)-Pantoate → AMP + H+ + (R)-Pantothenate + Diphosphate in the cytosol. Pantoate---beta-alanine ligase (EC 6.3.2.1), encoded by k141_73_131.

Urea cycle and metabolism of amino groups
- 4-Aminobutanal + H2O + Nicotinamide adenine dinucleotide phosphate ⇌ 4-Aminobutanoate + 2 H+ + Nicotinamide adenine dinucleotide phosphate - reduced in the cytosol. 4-Aminobutyraldehyde:NAD+ oxidoreductase (EC 1.2.1.3), no gene assigned.

Transport of unknown mechanism
- 4-Aminobenzoate [cytosol] ⇌ 4-Aminobenzoate [extracellular space]. 4 Aminobenzoate mitochondrial transport via diffusion, no gene assigned.
- Isobutanol [cytosol] → Isobutanol [extracellular space]. IBTOLt, no gene assigned.

PHB byosynthesis
- Acetoacetyl-CoA + H+ + Nicotinamide adenine dinucleotide phosphate - reduced ⇌ (R)-3-Hydroxybutyryl-CoA + Nicotinamide adenine dinucleotide phosphate in the cytosol. Acetoacetyl CoA reductase (EC 1.1.1.36), encoded by k141_58_57.

Aminosugars metabolism
- N-Acetyl-D-glucosamine 6-phosphate ⇌ N-Acetyl-D-glucosamine 1-phosphate in the cytosol. Phosphoacetylglucosamine mutase (EC 5.4.2.3), no gene assigned.

Alternate Carbon, Butanediol Metabolism
- R Acetoin + Coenzyme A + Nicotinamide adenine dinucleotide → Acetaldehyde + Acetyl-CoA + H+ + Nicotinamide adenine dinucleotide - reduced in the cytosol. Acetoin dehydrogenase, encoded by k141_71_172.

Amino acid metabolism: Cysteine and Methionine metabolism
- O Acetyl L homoserine + Hydrogen sulfide → Acetate + L-Homocysteine + H+ in the cytosol. O-aceytlhomoserine thiol lyase, encoded by k141_71_126.

IMP Biosynthesis
- 5-amino-1-(5-phospho-D-ribosyl)imidazole + CO2 ⇌ 5-amino-1-(5-phospho-D-ribosyl)imidazole-4-carboxylate + H+ in the cytosol. Phosphoribosylaminoimidazole carboxylase (EC 4.1.1.21), encoded by k141_13_13 or k141_13_14 or (k141_13_13 and k141_13_14).

Glycerolipid metabolism
- D-Glyceraldehyde + H+ + Nicotinamide adenine dinucleotide phosphate - reduced ⇌ Glycerol + Nicotinamide adenine dinucleotide phosphate in the cytosol. Alcohol dehydrogenase  glycerol  NADP (EC 1.1.1.2, 1.1.1.21, 1.1.1.372, 1.1.1.72), encoded by k141_48_62 or k141_50_95 or k141_70_54.

Ubiquinone Biosynthesis
- 2-Demethylmenaquinone 8 + S-Adenosyl-L-methionine + H+ → S-Adenosyl-L-homocysteine + Menaquinol 8 in the cytosol. S-adenosylmethione:2-demthylmenaquinone methyltransferase (menaquinone 8), encoded by k141_75_111.

beta-Alanine metabolism
- L-Carnosine + H2O → Beta-Alanine + L-Histidine in the cytosol. Nalpha-(beta-alanyl)-L-histidine hydrolase IR, encoded by k141_71_20 or k141_71_233 or k141_73_13.
- Beta-Alanine + Pyruvate ⇌ L-Alanine + Malonate semialdehyde in the cytosol. B alanine pyruvate aminotransferase (EC 2.6.1.18), no gene assigned.

Cofactor and Prosthetic Group Biosynthesis, Pantothenate and CoA Biosynthesis
- ATP + H+ + Pantetheine 4'-phosphate → Dephospho-CoA + Diphosphate in the cytosol. ATP:pantetheine-4'-phosphate adenylyltransferase (EC 2.7.7.3), encoded by k141_45_133.

Urea cycle/amino group metabolism
- L-Arginine + H2O → Ornithine + Urea in the cytosol. Arginase (EC 3.5.3.1), encoded by k141_70_148.

Cell Envelope Biosynthesis, Cellulose Metabolism
- Cellobiose + H2O → 2 D-Glucose in the periplasm. Beta glucosidase  periplasmic, encoded by k141_42_175.

ROS Detoxification
- 2 Hydrogen peroxide → 2 H2O + O2 in the cytosol. Catalase (EC 1.11.1.21, 1.11.1.6), encoded by k141_73_23 or k141_75_122.
- 2 H+ + 2 Superoxide anion → Hydrogen peroxide + O2 in the cytosol. Superoxide dismutase (EC 1.15.1.1), encoded by k141_22_7.

Other Amino Acid Metabolism
- Choline + Nicotinamide adenine dinucleotide → Betaine aldehyde + H+ + Nicotinamide adenine dinucleotide - reduced in the cytosol. Choline dehydrogenase (EC 1.1.1.1), encoded by k141_48_62 or k141_70_54.

Other function
- Choline + Flavin adenine dinucleotide oxidized → Betaine aldehyde + Flavin adenine dinucleotide reduced in the cytosol. Choline dehydrogenase  FAD dependent (EC 1.1.99.1), encoded by k141_48_62.

Membrane bioenergetics
- 2 H+ [cytosol] + Menaquinol 7 [cytosol] + 0.5 O2 [cytosol] → H2O [cytosol] + 2 H+ [extracellular space] + Menaquinone 7 [cytosol]. Menaquinol oxidase  71 protons, encoded by k141_70_112 or (k141_70_112 and k141_70_113).

Energy Metabolism
- Flavin adenine dinucleotide reduced + Menaquinone 8 → Flavin adenine dinucleotide oxidized + Menaquinol 8 in the cytosol. Menaquinone:FAD oxidoreductase, encoded by k141_69_50 or (k141_69_50 and k141_69_51).
- Hydrogen [cytosol] + 2 H+ [cytosol] + Menaquinone 8 [cytosol] → 2 H+ [extracellular space] + Menaquinol 8 [cytosol]. Hydrogenase (menaquinone8: 2 protons), encoded by k141_7_55.

Cholesterol metabolism
- Farnesyl diphosphate + Isopentenyl diphosphate → Geranylgeranyl diphosphate + Diphosphate in the cytosol. Farnesyltranstransferase (EC 2.5.1.29), encoded by k141_42_37 or k141_67_16 or k141_75_4.

Alternate Carbon, Ascorbate and Aldarate Metabolism
- D-Glucuronate + H2O + Nicotinamide adenine dinucleotide ⇌ D-Glucarate + 2 H+ + Nicotinamide adenine dinucleotide - reduced in the cytosol. Glucoronate dehydrogenase, no gene assigned.

Glucan Metabolism
- Beta-1,3/1,4-glucan (Barley, n=4, Glc beta1->3,4 Glc) + 3 H2O → 4 D-Glucose in the cytosol. Glucan hydrolysis by beta-1,4- and beta-1,3 glucosidase, encoded by k141_42_175 or k141_8_13.
- Beta-1,3/1,4-glucan (Barley, n=6, Glc beta1->3,4 Glc) + 5 H2O → 6 D-Glucose in the cytosol. Glucan hydrolysis by beta-1,4- and beta-1,3 glucosidase, encoded by k141_42_175 or k141_8_13.

Putative Transporters
- 4-Aminobutanoate [cytosol] + L-Glutamate [extracellular space] ⇌ 4-Aminobutanoate [extracellular space] + L-Glutamate [cytosol]. 4-aminobutyrate/glutamate antiport, encoded by k141_22_58.

Glyoxylate Metabolism
- Glyoxylate + H+ + Nicotinamide adenine dinucleotide - reduced → Glycolate + Nicotinamide adenine dinucleotide in the cytosol. Glycolate dehydrogenase (NAD) (EC 1.1.1.26, 1.1.1.29, 1.1.1.79), encoded by k141_3_52.

Photorespiration/Glyoxylate Degredation
- Glyoxylate + H+ + Nicotinamide adenine dinucleotide - reduced + Ammonium → Glycine + H2O + Nicotinamide adenine dinucleotide in the cytosol. Gylcine dehydrogenase (deamidating), encoded by k141_71_229.

Glutathione metabolism
- 2 Reduced glutathione + Hydrogen peroxide → Oxidized glutathione + 2 H2O in the cytosol. Glutathione peridoxase (EC 1.11.1.9), encoded by k141_42_41 or k141_71_153.

Teichoic acid biosynthesis
- All trans Hexaprenyl diphosphate + Isopentenyl diphosphate → All-trans-Heptaprenyl diphosphate + Diphosphate in the cytosol. Trans-hexaprenyltranstransferase (EC 2.5.1.-), encoded by k141_75_4.

Sulfite metabolism
- Mercaptopyruvate + Sulfite → Pyruvate + Thiosulfate in the cytosol. 3-Mercaptopyruvate:Cyanide Sulfurtransferase, no gene assigned.

Citrate cycle (TCA cycle)
- Isocitrate + Nicotinamide adenine dinucleotide ⇌ 2-Oxoglutarate + CO2 + Nicotinamide adenine dinucleotide - reduced in the cytosol. Isocitrate dehydrogenase (NAD) (EC 1.1.1.286, 1.1.1.41), encoded by k141_39_29.

Fatty acid elongation
- Acetyl-CoA + 20 H+ + 7 Malonyl CoA + 14 Nicotinamide adenine dinucleotide phosphate - reduced → 7 CO2 + 8 Coenzyme A + 6 H2O + Hexadecanoate (n-C16:0) + 14 Nicotinamide adenine dinucleotide phosphate in the cytosol. B-ketoacyl synthetase (palmitate, n-C16:0) (EC 2.3.1.41, 2.3.1.85), encoded by (k141_22_69 and k141_6_22) or (k141_58_57 and k141_6_22 and k141_73_61) or (k141_22_69 and k141_58_57 and k141_6_22 and k141_73_61 and k141_75_109).

Laminarine Metabolism
- H2O + Laminaribiose → 2 D-Glucose in the cytosol. Laminaribiase, encoded by k141_42_175 or k141_8_13.

Lysine metabolism
- L-Lysine ⇌ D-Lysine in the cytosol. Lysine racemase (EC 5.1.1.5, 5.1.1.9), encoded by k141_4_40.

Mannan Metabolism
- H2O + Mannotriose (beta-1,4) → D-Mannose + Mannobiose (beta-1,4) in the cytosol. Mannase, encoded by k141_62_17.
- H2O + Mannobiose (beta-1,4) → 2 D-Mannose in the cytosol. Mannase, encoded by k141_62_17.

Cofactor and Prosthetic Group Biosynthesis, Terpenoid backbone biosynthesis
- 2-C-methyl-D-erythritol 4-phosphate + CTP + H+ → 4-(cytidine 5'-diphospho)-2-C-methyl-D-erythritol + Diphosphate in the cytosol. 2-C-methyl-D-erythritol 4-phosphate cytidylyltransferase, encoded by k141_73_124.

Inositol phosphate metabolism
- D-Glucose 6-phosphate → 1D-myo-Inositol 1-phosphate in the cytosol. Myo Inositol 1 phosphate synthase (EC 5.5.1.4), no gene assigned.

Cofactor biosynthesis: Folate biosynthesis
- 2 H+ + 5,10-Methylenetetrahydrofolate + Nicotinamide adenine dinucleotide phosphate - reduced → 5-Methyltetrahydrofolate + Nicotinamide adenine dinucleotide phosphate in the cytosol. 5, 10 methylenetetrahydrofolate reductase NADPH (EC 1.5.1.20), encoded by k141_45_46 or k141_45_47.

Other
- H+ + Ammonia ⇌ Ammonium in the cytosol. Ammomnium proton dissociation, spontaneous (no gene).

Biomass and maintenance functions
- ATP + H2O → ADP + H+ + Phosphate in the cytosol. Nucleoside-triphosphatase (ATP) (EC 3.6.1.15, 3.6.1.3, 3.6.1.5, 3.6.1.8, 3.6.3.1, 3.6.3.10, 3.6.3.11, 3.6.3.12, 3.6.3.14, 3.6.3.15, 3.6.3.16, 3.6.3.17, 3.6.3.18, 3.6.3.19, 3.6.3.2, 3.6.3.20, 3.6.3.21, 3.6.3.22, 3.6.3.23, 3.6.3.24, 3.6.3.25, 3.6.3.26, 3.6.3.27, 3.6.3.28, 3.6.3.29, 3.6.3.3, 3.6.3.30, 3.6.3.31, 3.6.3.32, 3.6.3.33, 3.6.3.34, 3.6.3.35, 3.6.3.36, 3.6.3.37, 3.6.3.38, 3.6.3.39, 3.6.3.4, 3.6.3.40, 3.6.3.41, 3.6.3.42, 3.6.3.43, 3.6.3.44, 3.6.3.46, 3.6.3.47, 3.6.3.48, 3.6.3.49, 3.6.3.5, 3.6.3.50, 3.6.3.51, 3.6.3.52, 3.6.3.53, 3.6.3.54, 3.6.3.6, 3.6.3.7, 3.6.3.8, 3.6.3.9, 3.6.4.1, 3.6.4.10, 3.6.4.11, 3.6.4.12, 3.6.4.13, 3.6.4.2, 3.6.4.3, 3.6.4.4, 3.6.4.5, 3.6.4.6, 3.6.4.7, 3.6.4.8, 3.6.4.9), encoded by k141_42_64 or k141_69_104.
- ATP + H2O → ADP + H+ + Phosphate in the cytosol. ATP maintenance requirement (EC 3.6.1.15, 3.6.1.3, 3.6.1.5), no gene assigned.

Nitrite metabolism
- Nitrate + Reduced thioredoxin → H2O + Nitrite + Oxidized thioredoxin in the cytosol. NTRARz, encoded by k141_42_41.

Ubiquinone and other terpenoid-quinone biosynthesis
- All-trans-Heptaprenyl diphosphate + Isopentenyl diphosphate → All-trans-Octaprenyl diphosphate + Diphosphate in the cytosol. R05611, no gene assigned.

Vitamin B6 metabolism
- 2-Oxoglutarate + Pyridoxamine 5'-phosphate → D-Glutamate + Pyridoxal 5'-phosphate in the cytosol. P52O, no gene assigned.

Gluconeogenesis
- H+ + Lipoamide + Pyruvate → S-Acetyldihydrolipoamide + CO2 in the cytosol. Pyruvate dehydrogenase (lipoamide) (EC 1.2.4.1), encoded by k141_71_172.
- S-Acetyldihydrolipoamide + Coenzyme A ⇌ Acetyl-CoA + Dihydrolipoamide in the cytosol. Pyruvate dehydrogenase (dihydrolipoamide) reversible (EC 2.3.1.12, 2.3.1.168), no gene assigned.

Aromatic Compounds Degradation, Phenylacetyl CoA Catabolom
- H2O + Phenethylamine + Pyrroloquinoline-quinone → Ammonium + Phenylacetaldehyde + Reduced pyrroloquinoline-quinone in the periplasm. Phenethylamine pqq  oxidoreductase  deaminating, no gene assigned.

Vitamins and Cofactor Biosynthesis
- D-4'-Phosphopantothenate + CTP + L-Cysteine → N-((R)-4-Phosphopantothenoyl)-L-cysteine + CDP + H+ + Phosphate in the cytosol. Phosphopantothenate-cysteine ligase (EC 6.3.2.5), encoded by k141_42_314.

CoA Biosynthesis
- D-4'-Phosphopantothenate + ATP + L-Cysteine → N-((R)-4-Phosphopantothenoyl)-L-cysteine + AMP + H+ + Diphosphate in the cytosol. 4'-Phosphopantothenate:L-cysteine ligase (EC 6.3.2.5), encoded by k141_42_314.

Translation
- Alpha-D-Ribose 5-phosphate + Uracil → H2O + Pseudouridine 5 phosphate in the cytosol. Pseudouridylate synthase, encoded by k141_51_16.

PEP-dependent transporter
- Phosphoenolpyruvate [cytosol] + D-Sorbitol [extracellular space] → Pyruvate [cytosol] + D-Sorbitol 6-phosphate [cytosol]. D-sorbitol transport via PEP:Pyr PTS, encoded by k141_58_62.

Glycogen and sucrose metabolism
- D-Fructose 6-phosphate + UDPglucose → H+ + Sucrose 6-phosphate + UDP in the cytosol. Sucrose phosphate synthase (EC 2.4.1.14), encoded by k141_42_69.

Thiamine metabolism
- ATP + Thiamin → AMP + H+ + Thiamine diphosphate in the cytosol. Thiamine diphosphokinase (EC 2.7.6.2), no gene assigned.

Tryptophan metabolism
- 2-Oxoglutarate + L-Tryptophan ⇌ L-Glutamate + Indolepyruvate in the cytosol. Tryptophan transaminase (EC 2.6.1.27), encoded by k141_44_30 or k141_70_124.

Aminosugar metabolism
- H2O + UDP-N-acetyl-D-glucosamine ⇌ N-Acetyl-D-mannosamine + H+ + UDP in the cytosol. UDP-N-acetyl-D-glucosamine 2-epimerase (Hydrolysis) (EC 3.2.1.183, 5.1.3.14, 5.1.3.7), encoded by k141_51_51 or k141_75_42.
- UDP-N-acetyl-D-glucosamine ⇌ UDP-N-acetyl-D-galactosamine in the cytosol. UDP-N-acetylglucosamine 4-epimerase (EC 5.1.3.2, 5.1.3.7), encoded by k141_50_122 or k141_51_51.

Peptidoglycan Metabolism
- Undecaprenyl-diphospho-N-acetylmuramoyl-L-alanyl-gamma-D-glutamyl-L-lysyl-D-alanyl-D-alanine + UDP-N-acetyl-D-glucosamine → H+ + Undecaprenyl-diphospho-N-acetylmuramoyl-(N-acetylglucosamine)-L-alanyl-gamma-D-glutamyl-L-lysyl-D-alanyl-D-alanine + UDP in the cytosol. UDP-N-acetylglucosamine-N-acetylmuramyl-(pentapeptide)pyrophosphoryl-undecaprenol N-acetylglucosamine transferase (EC 2.4.1.227), encoded by k141_63_6.